Transport, Outer Membrane Porin in an organism or community that the file does not name
Subsystem of SRR9220797.asm1 (Gibbons-Lab/2021_microbiome_course_data), a genome-scale metabolic model of an organism or community that the file does not name. It holds 63 reactions and 1 gene.
The model file names no subsystems; reactions are grouped by the subsystem or pathway that their identifiers have in BiGG, VMH, KEGG or MetaCyc, so a group may be only a fragment of its pathway.

reaction | equation | compartment | EC | gene rule | PMID
3AMP transport via diffusion (extracellular to periplasm) | 3 AMP [extracellular space] <-> 3 AMP [periplasm] | several | - | - | -
3CMP transport via diffusion (extracellular to periplasm) | 3 CMP [extracellular space] <-> 3 CMP [periplasm] | several | - | - | -
3GMP transport via diffusion (extracellular to periplasm) | Guanosine 3 phosphate [extracellular space] <-> Guanosine 3 phosphate [periplasm] | several | - | - | -
3UMP transport via diffusion (extracellular to periplasm) | 3 UMP [extracellular space] <-> 3 UMP [periplasm] | several | - | - | -
LalaDgluMdapDala (pentapeptide) transport via diffusion (extracellular to periplasm) | L-alanine-D-glutamate-meso-2,6-diaminoheptanedioate-D-alanine [extracellular space] <-> L-alanine-D-glutamate-meso-2,6-diaminoheptanedioate-D-alanine [periplasm] | several | - | - | -
5-Dehydro-D-gluconate transport via diffusion (extracellular to periplasm) | 5-Dehydro-D-gluconate [extracellular space] <-> 5-Dehydro-D-gluconate [periplasm] | several | - | - | -
4-aminobutyrate transport via diffusion (extracellular to periplasm) | 4-Aminobutanoate [extracellular space] <-> 4-Aminobutanoate [periplasm] | several | - | - | -
Adenine transport via diffusion (extracellular to periplasm) | Adenine [extracellular space] <-> Adenine [periplasm] | several | - | - | -
Alpha-ketoglutarate transport via diffusion (extracellular to periplasm) | 2-Oxoglutarate [extracellular space] <-> 2-Oxoglutarate [periplasm] | several | - | - | -
L-alanine transport via diffusion (extracellular to periplasm) | L-Alanine [extracellular space] <-> L-Alanine [periplasm] | several | - | - | -
AMP transport via diffusion (extracellular to periplasm) | AMP [extracellular space] <-> AMP [periplasm] | several | - | - | -
GlcNAc-anhMurNAc transport via diffusion (extracellular to periplasm) | N-Acetyl-D-glucosamine(anhydrous)N-Acetylmuramic acid [extracellular space] <-> N-Acetyl-D-glucosamine(anhydrous)N-Acetylmuramic acid [periplasm] | several | - | - | -
L-arginine transport via diffusion (extracellular to periplasm) | L-Arginine [extracellular space] <-> L-Arginine [periplasm] | several | - | - | -
Beta-alanine transport via diffusion (extracellular to periplasm) | Beta-Alanine [extracellular space] <-> Beta-Alanine [periplasm] | several | - | - | -
Cadmium (Cd+2) transport via diffusion (extracellular to periplasm) | Cadmium [extracellular space] <-> Cadmium [periplasm] | several | - | - | -
Citrate transport via diffusion (extracellular to periplasm) | Citrate [extracellular space] <-> Citrate [periplasm] | several | - | - | -
Cellobiose transport transport via diffusion extracellular to periplasm | Cellobiose [extracellular space] <-> Cellobiose [periplasm] | several | - | - | -
CMP transport via diffusion (extracellular to periplasm) | CMP [extracellular space] <-> CMP [periplasm] | several | - | - | -
CO2 transport via diffusion (extracellular to periplasm) | CO2 [extracellular space] <-> CO2 [periplasm] | several | - | none (spontaneous) | -
Cytidine transport via diffusion (extracellular to periplasm) | Cytidine [extracellular space] <-> Cytidine [periplasm] | several | - | - | -
D-serine transport via diffusion (extracellular to periplasm) | D-Serine [extracellular space] <-> D-Serine [periplasm] | several | - | - | -
Ethanolamine transport via diffusion (extracellular) | Ethanolamine [extracellular space] <-> Ethanolamine [periplasm] | several | - | - | -
Iron (II) transport via diffusion (extracellular to periplasm) | Fe2+ [extracellular space] <-> Fe2+ [periplasm] | several | - | - | -
Iron (III) transport via diffusion (extracellular to periplasm) | Iron (Fe3+) [extracellular space] <-> Iron (Fe3+) [periplasm] | several | - | - | -
D-glucose 1-phosphate transport via diffusion | D-Glucose 1-phosphate [extracellular space] <-> D-Glucose 1-phosphate [periplasm] | several | - | - | -
Glycero-3-phosphocholine transport via diffusion (extracellular to periplasm) | Sn-Glycero-3-phosphocholine [extracellular space] <-> Sn-Glycero-3-phosphocholine [periplasm] | several | - | - | -
Glycero-3-phosphoethanolamine transport via diffusion (extracellular to periplasm) | Sn-Glycero-3-phosphoethanolamine [extracellular space] <-> Sn-Glycero-3-phosphoethanolamine [periplasm] | several | - | - | -
Glycero-3-phospho-1-inositol transport via diffusion (extracellular to periplasm) | Sn-Glycero-3-phospho-1-inositol [extracellular space] <-> Sn-Glycero-3-phospho-1-inositol [periplasm] | several | - | - | -
D-gluconate transport via diffusion (extracellular to periplasm) | D-Gluconate [extracellular space] <-> D-Gluconate [periplasm] | several | - | - | -
L-glutamine transport via diffusion (extracellular to periplasm) | L-Glutamine [extracellular space] <-> L-Glutamine [periplasm] | several | - | - | -
Glycine betaine transport via diffusion (extracellular to periplasm) | Glycine betaine [extracellular space] <-> Glycine betaine [periplasm] | several | - | - | -
Glycerol-2-phosphate transport via diffusion (extracellular to periplasm) | Glycerol 2-phosphate [extracellular space] <-> Glycerol 2-phosphate [periplasm] | several | - | - | -
GMP transport via diffusion (extracellular to periplasm) | GMP [extracellular space] <-> GMP [periplasm] | several | - | - | -
Guanosine transport via diffusion (extracellular to periplasm) | Guanosine [extracellular space] <-> Guanosine [periplasm] | several | - | - | -
H2O transport via diffusion (extracellular to periplasm) | H2O [extracellular space] <-> H2O [periplasm] | several | - | none (spontaneous) | -
L-histidine transport via diffusion (extracellular to periplasm) | L-Histidine [extracellular space] <-> L-Histidine [periplasm] | several | - | - | -
L-isoleucine transport via diffusion (extracellular to periplasm) | L-Isoleucine [extracellular space] <-> L-Isoleucine [periplasm] | several | - | - | -
L-lysine transport via diffusion (extracellular to periplasm) | L-Lysine [extracellular space] <-> L-Lysine [periplasm] | several | - | - | -
Methanol transport via diffusion (extracellular to periplasm) | Methanol [extracellular space] <-> Methanol [periplasm] | several | - | none (spontaneous) | -
D-methionine transport via diffusion (extracellular to periplasm) | D-Methionine [extracellular space] <-> D-Methionine [periplasm] | several | - | - | -
L-methionine transport via diffusion (extracellular to periplasm) | L-Methionine [extracellular space] <-> L-Methionine [periplasm] | several | - | - | -
Magnesium (Mg+2) transport via diffusion (extracellular to periplasm) | Magnesium [extracellular space] <-> Magnesium [periplasm] | several | - | - | -
S-methyl-L-methionine transport via diffusion (extracellular to periplasm) | S-Methyl-L-methionine [extracellular space] <-> S-Methyl-L-methionine [periplasm] | several | - | - | -
Ammonia transport via diffusion (extracellular to periplasm) | Ammonium [extracellular space] <-> Ammonium [periplasm] | several | - | none (spontaneous) | -
Nitrite transport via diffusion (extracellular to periplasm) | Nitrite [extracellular space] <-> Nitrite [periplasm] | several | - | - | -
Oxygen transport via diffusion (extracellular to periplasm) | O2 [extracellular space] <-> O2 [periplasm] | several | - | none (spontaneous) | -
Phenethylacetaldehyde transport via diffusion (extracellular to periplasm) | Phenylacetaldehyde [extracellular space] <-> Phenylacetaldehyde [periplasm] | several | - | - | -
Phenethylamine transport via diffusion (extracellular to periplasm) | Phenethylamine [extracellular space] <-> Phenethylamine [periplasm] | several | - | - | -
Propionate transport via diffusion | Propionate (n-C3:0) [extracellular space] <-> Propionate (n-C3:0) [periplasm] | several | - | - | -
Phosphonate transport via diffusion (extracellular to periplasm) | Phosphonate [extracellular space] <-> Phosphonate [periplasm] | several | - | - | -
L-proline transport via diffusion (extracellular to periplasm) | L-Proline [extracellular space] <-> L-Proline [periplasm] | several | - | - | -
Phospho-L-serine transport via diffusion (extracellular to periplasm) | O-Phospho-L-serine [extracellular space] <-> O-Phospho-L-serine [periplasm] | several | - | - | -
Ribose 5-phosphate transport via diffusion (extracellular to periplasm) | Alpha-D-Ribose 5-phosphate [extracellular space] <-> Alpha-D-Ribose 5-phosphate [periplasm] | several | - | - | -
Raffinose transport transport via diffusion extracellular to periplasm | Raffinose [extracellular space] <-> Raffinose [periplasm] | several | - | - | -
Shikimate transport via diffusion (extracellular to periplasm) | Shikimate [extracellular space] <-> Shikimate [periplasm] | several | - | - | -
Sucrose transport transport via diffusion (extracellular to periplasm) | Sucrose [extracellular space] <-> Sucrose [periplasm] | several | - | - | -
Sucrose transport via permease | Sucrose [periplasm] -> Sucrose [cytosol] | several | - | k141_20_30 | -
Phospho-L-threonine transport via diffusion (extracellular to periplasm) | L-Threonine O-3-phosphate [extracellular space] <-> L-Threonine O-3-phosphate [periplasm] | several | - | - | -
UMP transport via diffusion (extracellular to periplasm) | UMP [extracellular space] <-> UMP [periplasm] | several | - | - | -
Uric acid transport | Urate [extracellular space] <-> Urate [periplasm] | several | - | - | -
L-valine transport via diffusion (extracellular to periplasm) | L-Valine [extracellular space] <-> L-Valine [periplasm] | several | - | - | -
Xanthine transport via diffusion (extracellular to periplasm) | Xanthine [extracellular space] <-> Xanthine [periplasm] | several | - | - | -
D-xylose transport via diffusion (extracellular to periplasm) | D-Xylose [extracellular space] <-> D-Xylose [periplasm] | several | - | - | -